Cardiolipin Biosynthesis CL(8:0/11:0/14:0/23:0) (SMP0667539)

Organism: Rattus norvegicus
Category: Metabolite Pathway / Metabolic
Propagated by homology from SMP0226633

Description
Cardiolipin (CL) is an important component of the inner mitochondrial membrane where it constitutes about 20% of the total lipid composition. It is essential for the optimal function of numerous enzymes that are involved in mitochondrial energy metabolism (Wikipedia). Cardiolipin biosynthesis occurs mainly in the mitochondria, but there also exists an alternative synthesis route for CDP-diacylglycerol that takes place in the endoplasmic reticulum. This second route may supplement this pathway. All membrane-localized enzymes are coloured dark green in the image. First, dihydroxyacetone phosphate (or glycerone phosphate) from glycolysis is used by the cytosolic enzyme glycerol-3-phosphate dehydrogenase [NAD(+)] to synthesize sn-glycerol 3-phosphate. Second, the mitochondrial outer membrane enzyme glycerol-3-phosphate acyltransferase esterifies an acyl-group to the sn-1 position of sn-glycerol 3-phosphate to form 1-acyl-sn-glycerol 3-phosphate (lysophosphatidic acid or LPA). Third, the enzyme 1-acyl-sn-glycerol-3-phosphate acyltransferase converts LPA into phosphatidic acid (PA or 1,2-diacyl-sn-glycerol 3-phosphate) by esterifying an acyl-group to the sn-2 position of the glycerol backbone. PA is then transferred to the inner mitochondrial membrane to continue cardiolipin synthesis. Fourth, magnesium-dependent phosphatidate cytidylyltransferase catalyzes the conversion of PA into CDP-diacylglycerol. Fifth, CDP-diacylglycerol--glycerol-3-phosphate 3-phosphatidyltransferase synthesizes phosphatidylglycerophosphate (PGP). Sixth, phosphatidylglycerophosphatase and protein-tyrosine phosphatase dephosphorylates PGP to form phosphatidylglycerol (PG). Last, cardiolipin synthase catalyzes the synthesis of cardiolipin by transferring a phosphatidyl group from a second CDP-diacylglycerol to PG. It requires a divalent metal cation cofactor.

References
PMID 15057822, PMID 22673903, PMID 15489334, PMID 15632090